Drug metabolism in Escherichia coli 4 0522
Subsystem of AGORA2 Escherichia coli 4 0522, a genome-scale metabolic model of Escherichia coli 4 0522, version 2.01. It holds 183 reactions and 3 genes.

- 1-hydroxy S-ibuprofen-glucuronide + H2O => 1-hydroxy S-ibuprofen + D-glucuronate + H+ in the cytosol. 1-hydroxy S-ibuprofen beta-glucuronidase, encoded by 869681.4.3413_56.peg.
- 1-OH-midazolam-glucuronide + H2O => 1-OH-midazolam + D-glucuronate in the cytosol. 1-OH-midazolam-glucuronide beta-glucuronidase, encoded by 869681.4.3413_56.peg.
- 2-hydroxy-atorvastatin-acyl-glucuronide + H2O => 2-hydroxy-atorvastatin-acid / ortho-hydroxy-atorvastatin acid + D-glucuronate + H+ in the cytosol. 2-hydroxy-atorvastatin-acyl-glucuronide beta-glucuronidase, encoded by 869681.4.3413_56.peg.
- 2-hydroxy-atorvastatin-lactone-glucuronide + H2O => 2-hydroxy-atorvastatin-lactone / ortho-hydroxy-atorvastatin lactone + D-glucuronate in the cytosol. 2-hydroxy-atorvastatin-lactone-glucuronide beta-glucuronidase, encoded by 869681.4.3413_56.peg.
- 2-hydroxy S-ibuprofen-glucuronide + H2O => 2-hydroxy-S-ibuprofen + D-glucuronate + H+ in the cytosol. 2-hydroxy-S-ibuprofen beta-glucuronidase, encoded by 869681.4.3413_56.peg.
- 2-Hydroxy Carbamazepine Glucuronide + H2O => 2-Hydroxycarbamazepine + D-glucuronate in the cytosol. 2-Hydroxy Carbamazepine Glucuronide beta-glucuronidase, encoded by 869681.4.3413_56.peg.
- 2-Hydroxymetronidazole Glucuronide + H2O => 2-Hydroxymetronidazole + D-glucuronate in the cytosol. 2-Hydroxymetronidazole Glucuronide beta-glucuronidase, encoded by 869681.4.3413_56.peg.
- 3-hydroxy S-ibuprofen-glucuronide + H2O => 3-hydroxy S-ibuprofen + D-glucuronate + H+ in the cytosol. 3-hydroxy S-ibuprofen beta-glucuronidase, encoded by 869681.4.3413_56.peg.
- 3-Hydroxy Carbamazepine Glucuronide + H2O => 3-Hydroxycarbamazepine + D-glucuronate in the cytosol. 3-Hydroxy Carbamazepine Glucuronide beta-glucuronidase, encoded by 869681.4.3413_56.peg.
- 3-Hydroxydesloratadine Glucuronide + H2O => 3-Hydroxydesloratadine + D-glucuronate in the cytosol. 3-Hydroxydesloratadine Glucuronide beta-glucuronidase, encoded by 869681.4.3413_56.peg.
- 3-Hydroxy N-Desethylamiodarone Glucuronide (3-Hydroxy_MDEA_Glc) (M15) + H2O => 3-Hydroxy N-Desethylamiodarone (3-Hydroxy_MDEA) (M8) + D-glucuronate in the cytosol. 3-Hydroxy N-Desethylamiodarone Glucuronide (3-Hydroxy_MDEA_Glc) (M15) beta-glucuronidase, encoded by 869681.4.3413_56.peg.
- 3-Hydroxymorphinan O-Glucuronide + H2O => 3-Hydroxymorphinan + D-glucuronate in the cytosol. 3-Hydroxymorphinan O-Glucuronide beta-glucuronidase, encoded by 869681.4.3413_56.peg.
- 4-Dehydroxytempol 1-O-Glucuronide + H2O => 4-Dehydroxytempol + D-glucuronate + H+ in the cytosol. 4-Dehydroxytempol 1-O-Glucuronide beta-glucuronidase, encoded by 869681.4.3413_56.peg.
- 4-OH-midazolam-glucuronide + H2O => 4-OH-midazolam + D-glucuronate in the cytosol. 4-OH-midazolam-glucuronide beta-glucuronidase, encoded by 869681.4.3413_56.peg.
- 4-Hydroxydiclofenac Glucuronide + H2O => 4-Hydroxydiclofenac + D-glucuronate + H+ in the cytosol. 4-Hydroxydiclofenac Glucuronide beta-glucuronidase, encoded by 869681.4.3413_56.peg.
- 4-Hydroxybenzyl Ketoprofen Glucuronide + H2O => 4-Hydroxybenzyl Ketoprofen + D-glucuronate + H+ in the cytosol. 4-Hydroxybenzyl Ketoprofen Glucuronide beta-glucuronidase, encoded by 869681.4.3413_56.peg.
- 4-Hydroxy Levamisole Glucuronide + H2O => 4-Hydroxy Levamisole (M1) + D-glucuronate in the cytosol. 4-Hydroxy Levamisole Glucuronide beta-glucuronidase, encoded by 869681.4.3413_56.peg.
- 4-Hydroxymethamphetamine Glucuronide + H2O => 4-Hydroxymethamphetamine + D-glucuronate + H+ in the cytosol. 4-Hydroxymethamphetamine Glucuronide beta-glucuronidase, encoded by 869681.4.3413_56.peg.
- 4-Hydroxypropranolol Glucuronide + H2O => 4-Hydroxypropanolol + D-glucuronate in the cytosol. 4-Hydroxypropranolol Glucuronide beta-glucuronidase, encoded by 869681.4.3413_56.peg.
- 4-Hydroxy Triazolam Glucuronide + H2O => 4-Hydroxytriazolam + D-glucuronate in the cytosol. 4-Hydroxy Triazolam Glucuronide beta-glucuronidase, encoded by 869681.4.3413_56.peg.
- 4-Hydroxyvoriconazole Glucuronide + H2O => 4-Hydroxyvoriconazole + D-glucuronate + H+ in the cytosol. 4-Hydroxyvoriconazole Glucuronide beta-glucuronidase, encoded by 869681.4.3413_56.peg.
- 5,6-Dihydro-5-fluorouracil + NADP+ <=> 5-Fluorouracil + H+ + NADPH in the cytosol. Dihydrouracil Dehydrogenase (NADP) (5,6-dihydro-fluorouracil), encoded by 869681.4.1734_36.peg.
- 5-hydroxy-fluvastatin-glucuronide + H2O => 5-hydroxy-fluvastatin + D-glucuronate in the cytosol. 5-hydroxy-fluvastatin-glucuronide beta-glucuronidase, encoded by 869681.4.3413_56.peg.
- 5-Hydroxy-Sulfapyridine-O-Glucuronide + H2O => 5-Hydroxy-Sulfapyridine + D-glucuronate + H+ in the cytosol. 5-Hydroxy-Sulfapyridine-O-Glucuronide beta-glucuronidase, encoded by 869681.4.3413_56.peg.
- 6-beta-OH-gliclazide-glucuronide + H2O => 6-beta-OH-gliclazide + D-glucuronate in the cytosol. 6-beta-OH-gliclazide-glucuronide beta-glucuronidase, encoded by 869681.4.3413_56.peg.
- 6-hydroxy-fluvastatin-glucuronide + H2O => 6-hydroxy-fluvastatin + D-glucuronate in the cytosol. 6-hydroxy-fluvastatin-glucuronide beta-glucuronidase, encoded by 869681.4.3413_56.peg.
- 7-beta-OH-gliclazide-glucuronide + H2O => 7-beta-OH-gliclazide + D-glucuronate in the cytosol. 7-beta-OH-gliclazide beta-glucuronidase, encoded by 869681.4.3413_56.peg.
- 7-hydroxy-Efavirenz Glucuronide + H2O => 7-hydroxy-Efavirenz + D-glucuronate + H+ in the cytosol. 7-hydroxy-Efavirenz Glucuronide beta-glucuronidase, encoded by 869681.4.3413_56.peg.
- 8,14-Dihydroxyefavirenz Glucuronide + H2O => 8,14-Dihydroxyefavirenz + D-glucuronate + H+ in the cytosol. 8 14-Dihydroxyefavirenz Glucuronide beta-glucuronidase, encoded by 869681.4.3413_56.peg.
- 8-hydroxy-Efavirenz Glucuronide + H2O => 8-hydroxy-Efavirenz + D-glucuronate + H+ in the cytosol. 8-hydroxy-Efavirenz Glucuronide beta-glucuronidase, encoded by 869681.4.3413_56.peg.
- Acetaminophen glucuronide + H2O => acetaminophen/ paracetamol + D-glucuronate in the cytosol. Acetaminophen glucuronide beta-glucuronidase, encoded by 869681.4.3413_56.peg.
- Acetaminophen Glucuronide + H2O => acetaminophen/ paracetamol + D-glucuronate in the cytosol. Acetaminophen Glucuronide beta-glucuronidase, encoded by 869681.4.3413_56.peg.
- Acetyl 4-Aminobenzoylglycine Glucuronide + H2O => Acetyl 4-Aminobenzoylglycine + D-glucuronate in the cytosol. Acetyl 4-Aminobenzoylglycine Glucuronide beta-glucuronidase, encoded by 869681.4.3413_56.peg.
- O2 [periplasm] + R788 (Fostamatinib) [periplasm] => CO2 [periplasm] + H+ [cytosol] + phosphate [cytosol] + R406 [periplasm]. Glycerone Phosphate Phosphohydrolase (Fostamatinib), periplasmatic, no gene assigned.
- 4-Hydroxyalprazolam Glucuronide + H2O => 4-Hydroxyalprazolam + D-glucuronate in the cytosol. 4-Hydroxyalprazolam Glucuronide beta-glucuronidase, encoded by 869681.4.3413_56.peg.
- Alpha-Hydroxyalprazolam Glucuronide + H2O => Alpha-Hydroxyalprazolam + D-glucuronate in the cytosol. Alpha-Hydroxyalprazolam Glucuronide beta-glucuronidase, encoded by 869681.4.3413_56.peg.
- Desmethylalfentanil Glucuronide (AM14 Glucuronide) + H2O => Desmethylalfentanil (AM14) + D-glucuronate + H+ in the cytosol. Desmethylalfentanil Glucuronide (AM14 Glucuronide) beta-glucuronidase, encoded by 869681.4.3413_56.peg.
- AM1c-glucuronide (cyclosporine) + H2O => AM1c (cyclosporine) + D-glucuronate in the cytosol. AM1c-glucuronide (cyclosporine) beta-glucuronidase, encoded by 869681.4.3413_56.peg.
- N-(4-Hydroxyphenyl)Propanamide Glucuronide (AM5 Glucuronide) + H2O => N-(4-Hydroxyphenyl)Propanamide (AM5) + D-glucuronate + H+ in the cytosol. N-(4-Hydroxyphenyl)Propanamide Glucuronide (AM5 Glucuronide) beta-glucuronidase, encoded by 869681.4.3413_56.peg.
- Desmethylnoralfentanil Glucuronide (AM6 Glucuronide) + H2O => Desmethylnoralfentanil (AM6) + D-glucuronate + H+ in the cytosol. Desmethylnoralfentanil Glucuronide (AM6 Glucuronide) beta-glucuronidase, encoded by 869681.4.3413_56.peg.
- Carboxylamiodarone Glucuronide (M19) + H2O => Carboxylamiodarone (M12) + D-glucuronate + H+ in the cytosol. Carboxylamiodarone Glucuronide (M19) beta-glucuronidase, encoded by 869681.4.3413_56.peg.
- Amiodarone Glucuronide (M16) + H2O => Amiodarone + D-glucuronate + H+ in the cytosol. Amiodarone Glucuronide (M16) beta-glucuronidase, encoded by 869681.4.3413_56.peg.
- Amantadine M6 Glucuronide + H2O => Oxidation Product Of M3 M6 + D-glucuronate in the cytosol. Amantadine M6 Glucuronide beta-glucuronidase, encoded by 869681.4.3413_56.peg.
- 4-Aminobenzoylglycine Glucuronide + H2O => 4-Aminobenzoylglycine + D-glucuronate in the cytosol. 4-Aminobenzoylglycine Glucuronide beta-glucuronidase, encoded by 869681.4.3413_56.peg.
- atorvastatin-acyl-glucuronide / G2 => atorvastatin-lactone + D-glucuronate in the cytosol. atorvastatin-acyl-glucuronide / G2 beta-glucuronidase, encoded by 869681.4.3413_56.peg.
- atorvastatin-ether-glucuronide -G1 + 2 H2O => atorvastatin-acid + 2 D-glucuronate in the cytosol. atorvastatin-ether-glucuronide -G1 beta-glucuronidase, encoded by 869681.4.3413_56.peg.
- atorvastatin-lactone-ether-glucuronide / G3 + H2O => atorvastatin-lactone + D-glucuronate in the cytosol. atorvastatin-lactone-ether-glucuronide / G3 beta-glucuronidase, encoded by 869681.4.3413_56.peg.
- Bis-(P-Hydroxy-Phenyl)-Pyridyl-2-Methane Glucuronide + H2O => (Bis-(P-Hydroxyphenyl)-Pyridyl-2-Methane + D-glucuronate + H+ in the cytosol. Bis-(P-Hydroxy-Phenyl)-Pyridyl-2-Methane Glucuronide beta-glucuronidase, encoded by 869681.4.3413_56.peg.
- BILR M10 + H2O => BILR 355 + D-glucuronate + H+ in the cytosol. BILR M10 beta-glucuronidase, encoded by 869681.4.3413_56.peg.
- BILR M12 + H2O => BILR M7 + D-glucuronate + H+ in the cytosol. BILR M12 beta-glucuronidase, encoded by 869681.4.3413_56.peg.
- BILR M15 + H2O => BILR M14 + D-glucuronate + H+ in the cytosol. BILR M15 beta-glucuronidase, encoded by 869681.4.3413_56.peg.
- BILR M16 + H2O => BILR 355 + D-glucuronate + H+ in the cytosol. BILR M16 beta-glucuronidase, encoded by 869681.4.3413_56.peg.
- Bosentan Glucuronide + H2O => Bosentan + D-glucuronate + H+ in the cytosol. Bosentan Glucuronide beta-glucuronidase, encoded by 869681.4.3413_56.peg.
- Benzoic Acid Glucuronide + H2O => benzoate + D-glucuronate + H+ in the cytosol. Benzoic Acid Glucuronide beta-glucuronidase, encoded by 869681.4.3413_56.peg.
- Chloramphenicol [periplasm] + H+ [cytosol] + NADPH [cytosol] <=> H2O [cytosol] + NADP+ [cytosol] + Nitrosochloramphenicol [periplasm]. Chloramphenicol Microbiota nitroreduction, periplasmatic, no gene assigned.
- S-carboxy ibuprofen glucuronide + H2O => S-carboxy ibuprofen + D-glucuronate + H+ in the cytosol. S-carboxy ibuprofen beta-glucuronidase, encoded by 869681.4.3413_56.peg.
- Carbamazepine Glucuronide + H2O => Carbamazepine + D-glucuronate in the cytosol. Carbamazepine Glucuronide beta-glucuronidase, encoded by 869681.4.3413_56.peg.
- 4 H+ [cytosol] + 0.5 O2 [cytosol] + Ubiquinol-8 [cytosol] => H2O [cytosol] + 4 H+ [periplasm] + Ubiquinone-8 [cytosol]. Cytochrome Cbb3 oxidase (Ubiquinol), periplasmatic, no gene assigned.
- CD6168 Glucuronide + H2O => CD6168 + D-glucuronate + 2 H+ in the cytosol. CD6168 Glucuronide beta-glucuronidase, encoded by 869681.4.3413_56.peg.
- Chloramphenicol 3-Glucuronide + H2O => Chloramphenicol + D-glucuronate in the cytosol. Chloramphenicol 3-Glucuronide beta-glucuronidase, encoded by 869681.4.3413_56.peg.
- Carboxycelecoxib Glucuronide + H2O => Carboxycelecoxib + D-glucuronate + H+ in the cytosol. Carboxycelecoxib Glucuronide beta-glucuronidase, encoded by 869681.4.3413_56.peg.
- Celecoxib Glucuronide + H2O => Celecoxib + D-glucuronate in the cytosol. Celecoxib Glucuronide beta-glucuronidase, encoded by 869681.4.3413_56.peg.
- Clopidogrel Acyl-Beta-D-Glucuronide + H2O => Clopidogrel Carboxylic Acid + D-glucuronate in the cytosol. Clopidogrel Acyl-Beta-D-Glucuronide beta-glucuronidase, encoded by 869681.4.3413_56.peg.
- cerivastatin-M1-glucuronide + H2O => cerivastatin-M1 + D-glucuronate in the cytosol. cerivastatin-M1-glucuronide beta-glucuronidase, encoded by 869681.4.3413_56.peg.
- cerivastatin-M23-glucuronide + H2O => cerivastatin-M23 + D-glucuronate in the cytosol. cerivastatin-M23-glucuronide beta-glucuronidase, encoded by 869681.4.3413_56.peg.
- Clonazepam [periplasm] + 3 H+ [cytosol] + 3 NADPH [cytosol] <=> 7-Aminoclonazepam [periplasm] + 2 H2O [cytosol] + 3 NADP+ [cytosol]. Clonazepam Microbiota nitroreduction, periplasmatic, no gene assigned.
- Deaminated Amiodarone Glucuronide (M14) + H2O => Deaminated Amiodarone (M5) + D-glucuronate in the cytosol. Deaminated Amiodarone Glucuronide (M14) beta-glucuronidase, encoded by 869681.4.3413_56.peg.
- Diclofenac Acyl Glucuronide + H2O => Diclofenac + D-glucuronate + H+ in the cytosol. Diclofenac Acyl Glucuronide beta-glucuronidase, encoded by 869681.4.3413_56.peg.
- Di-N-Desethylamiodarone Glucuronide Conjugate (DDEA_Glc) + H2O => Di-N-Desethylamiodarone (DDEA) + D-glucuronate in the cytosol. Di-N-Desethylamiodarone Glucuronide Conjugate (DDEA_Glc) beta-glucuronidase, encoded by 869681.4.3413_56.peg.
- Desmethylastemozole Glucuronide + H2O => Desmethylastemizole + D-glucuronate in the cytosol. Desmethylastemozole Glucuronide beta-glucuronidase, encoded by 869681.4.3413_56.peg.
- Digoxin 16-Glucuronide + H2O => Digoxin + D-glucuronate + H+ in the cytosol. Digoxin 16-Glucuronide beta-glucuronidase, encoded by 869681.4.3413_56.peg.
- Deleobuvir Glucuronide + H2O => Deleobuvir + D-glucuronate + 2 H+ in the cytosol. Deleobuvir Glucuronide beta-glucuronidase, encoded by 869681.4.3413_56.peg.
- Donepezil Metabolite M11 + H2O => 6-O-Desmethyldonepezil + D-glucuronate in the cytosol. Donepezil Metabolite M11 beta-glucuronidase, encoded by 869681.4.3413_56.peg.
- Donepezil Metabolite M12 + H2O => 5-O-Desmethyl Donepezil + D-glucuronate in the cytosol. Donepezil Metabolite M12 beta-glucuronidase, encoded by 869681.4.3413_56.peg.
- Donepezil Metabolite M13 + H2O => Donepezil Metabolite M9 + D-glucuronate in the cytosol. Donepezil Metabolite M13 beta-glucuronidase, encoded by 869681.4.3413_56.peg.
- Donepezil Metabolite M14 + H2O => Donepezil Metabolite M9 + D-glucuronate in the cytosol. Donepezil Metabolite M14 beta-glucuronidase, encoded by 869681.4.3413_56.peg.
- Etravarine Dihydroxylated Glucuronide + H2O => Etravarine Dihydroxylated (M4, M5, M6) + D-glucuronate + H+ in the cytosol. Etravarine Dihydroxylated Glucuronide beta-glucuronidase, encoded by 869681.4.3413_56.peg.
- Dihydroxyvoriconazole Glucuronide + H2O => Dihydroxyvoriconazole + D-glucuronate + H+ in the cytosol. Dihydroxyvoriconazole Glucuronide beta-glucuronidase, encoded by 869681.4.3413_56.peg.
- Dextrorphan O-Glucuronide + H2O => Dextrorphan + D-glucuronate + H+ in the cytosol. Dextrorphan O-Glucuronide beta-glucuronidase, encoded by 869681.4.3413_56.peg.
- Efavirenz Glucuronide + H2O => Efavirenz + D-glucuronate + H+ in the cytosol. Efavirenz Glucuronide beta-glucuronidase, encoded by 869681.4.3413_56.peg.
- Eltrombopag Glucuronide (M2) + H2O => Eltrombopag + D-glucuronate + H+ in the cytosol. Eltrombopag Glucuronide (M2) beta-glucuronidase, encoded by 869681.4.3413_56.peg.
- Eltrombopag M4 (Glucuronide Conjugate) + H2O => D-glucuronate + H+ + Sb_Y (Intermediate Of M4) in the cytosol. Eltrombopag M4 (Glucuronide Conjugate) beta-glucuronidase, encoded by 869681.4.3413_56.peg.
- 17beta-estradiol 3-glucosiduronic acid + H2O => Estradiol c + D-glucuronate + H+ in the cytosol. Estradiol-17-glucuronide beta-glucuronidase, encoded by 869681.4.3413_56.peg.
- 16-Glucuronide-estriol + H2O => Estriol c + D-glucuronate + H+ in the cytosol. Estriol-16-glucuronide beta-glucuronidase, encoded by 869681.4.3413_56.peg.
- estrone 3-glucosiduronic acid + H2O => Estrone cytosol + D-glucuronate + H+ in the cytosol. Estrone-3-glucuronide beta-glucuronidase, encoded by 869681.4.3413_56.peg.
- Ezetimibe Glucuronide + H2O => Ezetimibe + D-glucuronate in the cytosol. Ezetimibe Glucuronide beta-glucuronidase, encoded by 869681.4.3413_56.peg.
- 5-Fluorocytosine + H2O + H+ => 5-Fluorouracil + Ammonium in the cytosol. Cytosine Deaminase (5-Fluorocytosine), encoded by 869681.4.873.peg.
- 5-Fluorocytosine + H2O + H+ => 5-Fluorouracil + Ammonium in the periplasm. Cytosine Deaminase (5-Fluorocytosine), periplasmatic, no gene assigned.
- fluvstatin-glucuronide + H2O => fluvastatin + D-glucuronate in the cytosol. fluvstatin-glucuronide beta-glucuronidase, encoded by 869681.4.3413_56.peg.
- des-isopropyl-dihydro-fluvastatin-tetranor-glucuronide + H2O => des-isopropyl-dihydro-fluvastatin-tetranor + D-glucuronate in the cytosol. des-isopropyl-dihydro-fluvastatin-tetranor-glucuronide beta-glucuronidase, encoded by 869681.4.3413_56.peg.
- Galantamine Glucuronide + H2O => D-glucuronate + Galantamine in the cytosol. Galantamine Glucuronide beta-glucuronidase, encoded by 869681.4.3413_56.peg.
- Gemfibrozil 1-O-Beta-Glucuronide + H2O => D-glucuronate + Gemfibrozil + H+ in the cytosol. Gemfibrozil 1-O-Beta-Glucuronide beta-glucuronidase, encoded by 869681.4.3413_56.peg.
- M3 Glucuronide + H2O => D-glucuronate + Gemfibrozil M3 (Benzoic Acid Metabolite) + H+ in the cytosol. M3 Glucuronide beta-glucuronidase, encoded by 869681.4.3413_56.peg.
- M2 Glucuronide + H2O => D-glucuronate + Gemfibrozil M2 (Benzyl Alcohol Metabolite) + H+ in the cytosol. M2 Glucuronide beta-glucuronidase, encoded by 869681.4.3413_56.peg.
- M1 Glucuronide + H2O => D-glucuronate + Gemfibrozil M1 (4-Ring Hydroxylated Metabolite) + H+ in the cytosol. M1 Glucuronide beta-glucuronidase, encoded by 869681.4.3413_56.peg.
- glucuronide-thiomethyl-acetaminophen conjugate + H2O => D-glucuronate + thiomethyl-conjugate-acetaminophen in the cytosol. glucuronide-thiomethyl-acetaminophen conjugate beta-glucuronidase, encoded by 869681.4.3413_56.peg.
- ATP [cytosol] + H2O [cytosol] + potassium [periplasm] => ADP [cytosol] + H+ [periplasm] + potassium [cytosol] + phosphate [cytosol]. H+/K+ Gastric/Non-Gastric P-ATPase And ABC ATPase, periplasmatic (EC 3.6.3.10, 3.6.3.12), no gene assigned.
- H2O + Hesperetin 3,7-Diglucuronide => D-glucuronate + Hesperetin 7-O-Glucuronide (Aglycone Of Hesperidin) in the cytosol. Hesperetin 3 7-Diglucuronide beta-glucuronidase, encoded by 869681.4.3413_56.peg.
- H2O + Hesperetin 7-O-Glucuronide (Aglycone Of Hesperidin) => D-glucuronate + Hesperetin in the cytosol. Hesperetin 7-O-Glucuronide (Aglycone Of Hesperidin) beta-glucuronidase, encoded by 869681.4.3413_56.peg.
- H2O + Hesperetin 3,7-Diglucuronide => D-glucuronate + Hesperetin 3-O-Glucuronide (Aglycone Of Hesperidin) in the cytosol. Hesperetin 3 7-Diglucuronide beta-glucuronidase, encoded by 869681.4.3413_56.peg.
- H2O + Hesperetin 3-O-Glucuronide (Aglycone Of Hesperidin) => D-glucuronate + Hesperetin in the cytosol. Hesperetin 3-O-Glucuronide (Aglycone Of Hesperidin) beta-glucuronidase, encoded by 869681.4.3413_56.peg.
- H2O + Hesperetin 3-O-Glucuronide 7-Sulfate => D-glucuronate + H+ + Hesperetin 7-O-Sulfate in the cytosol. Hesperetin 3-O-Glucuronide 7-Sulfate beta-glucuronidase, encoded by 869681.4.3413_56.peg.
- H2O + Hesperetin 7-O-Glucuronide 3-Sulfate => D-glucuronate + H+ + Hesperetin 3-O-Sulfate in the cytosol. Hesperetin 7-O-Glucuronide 3-Sulfate beta-glucuronidase, encoded by 869681.4.3413_56.peg.
- H2O + ibuprofen acyl glucuronide => D-glucuronate + H+ + ibuprofen-S in the cytosol. ibuprofen acyl glucuronide beta-glucuronidase, encoded by 869681.4.3413_56.peg.
- H2O + Indomethacin Glucuronide => D-glucuronate + H+ + Indomethacin in the cytosol. Indomethacin Glucuronide beta-glucuronidase, encoded by 869681.4.3413_56.peg.
- H2O + Indanyl Glucuronide M1 => D-glucuronate + H+ + Indinavir in the cytosol. Indanyl Glucuronide M1 beta-glucuronidase, encoded by 869681.4.3413_56.peg.
- H2O + Isosorbide 5-Mononitrate 2-Beta-D-Glucuronide => D-glucuronate + Isosorbide 5-Mononitrate in the cytosol. Isosorbide 5-Mononitrate 2-Beta-D-Glucuronide beta-glucuronidase, encoded by 869681.4.3413_56.peg.
- H2O + Ketoprofen Glucuronide => D-glucuronate + H+ + Ketoprofen (2-(3-Benzoylphenyl)Propionic Acid) in the cytosol. Ketoprofen Glucuronide beta-glucuronidase, encoded by 869681.4.3413_56.peg.
- H2O + Losartan-N1-glucuronide => D-glucuronate + H+ + Losartan in the cytosol. Losartan-N1-glucuronide beta-glucuronidase, encoded by 869681.4.3413_56.peg.
- H2O + Losartan-M4 (glucuronide derivative) => D-glucuronate + H+ + Losartan-E3174/ losartan-M6 in the cytosol. Losartan-M4 (glucuronide derivative) beta-glucuronidase, encoded by 869681.4.3413_56.peg.
- H2O + Losartan-N2-glucuronide / Losartan-M7 => D-glucuronate + H+ + Losartan in the cytosol. Losartan-N2-glucuronide / Losartan-M7 beta-glucuronidase, encoded by 869681.4.3413_56.peg.
- H2O + Midazolam-Glucuronide => D-glucuronate + H+ + Midazolam in the cytosol. Midazolam-glucuronide beta-glucuronidase, encoded by 869681.4.3413_56.peg.
- H2O + Midazolam Glucuronide => D-glucuronate + Midazolam in the cytosol. Midazolam Glucuronide beta-glucuronidase, encoded by 869681.4.3413_56.peg.
- H2O + Misonidazole Glucuronide => D-glucuronate + Misonidazole in the cytosol. Misonidazole Glucuronide beta-glucuronidase, encoded by 869681.4.3413_56.peg.
- H2O + Morphine 3-Glucuronide => D-glucuronate + H+ + Morphine in the cytosol. Morphine 3-Glucuronide beta-glucuronidase, encoded by 869681.4.3413_56.peg.
- H2O + Morphine 6-Glucuronide => D-glucuronate + H+ + Morphine in the cytosol. Morphine 6-Glucuronide beta-glucuronidase, encoded by 869681.4.3413_56.peg.
- H2O + Metronidazole Beta-D-Glucuronide => D-glucuronate + Metronidazole in the cytosol. Metronidazole Beta-D-Glucuronide beta-glucuronidase, encoded by 869681.4.3413_56.peg.
- H2O + Nisoldipine (M5) Glucuronide => D-glucuronate + H+ + Nisoldipine (M5) in the cytosol. Nisoldipine (M5) Glucuronide beta-glucuronidase, encoded by 869681.4.3413_56.peg.
- H2O + H+ + Norverapamil Glucuronide => D-glucuronate + Norverapamil in the cytosol. Norverapamil Glucuronide beta-glucuronidase, encoded by 869681.4.3413_56.peg.
- Norverapamil [cytosol] => Norverapamil [periplasm]. beta-glucuronidase reaction product export Norverapamil, periplasmatic, no gene assigned.
- 3 H+ [periplasm] + 3 NADPH [cytosol] + Nitrazepam, Benzalin, Neozepam [periplasm] <=> 7-Amino Nitrozepam [periplasm] + 2 H2O [periplasm] + 3 NADP+ [cytosol]. Nitrazepam Microbiota nitroreduction, periplasmatic, no gene assigned.
- N-Hydroxylated Phenacetin Glucuronide + H2O => N-Hydroxylated Phenacetin + D-glucuronate in the cytosol. N-Hydroxylated Phenacetin Glucuronide beta-glucuronidase, encoded by 869681.4.3413_56.peg.
- H2O + O-Desmethylepigalantamine Glucuronide => D-glucuronate + O-Desmethylepigalantamine in the cytosol. O-Desmethylepigalantamine Glucuronide beta-glucuronidase, encoded by 869681.4.3413_56.peg.
- H2O + O-Desmethylgalantamine Glucuronide => D-glucuronate + O-Desmethylgalantamine in the cytosol. O-Desmethylgalantamine Glucuronide beta-glucuronidase, encoded by 869681.4.3413_56.peg.
- H2O + Etravarine Monohydroxylated Glucuronide (M7) => D-glucuronate + H+ + Etravarine Monohydroxylated (M1, M2, M3) in the cytosol. Etravarine Monohydroxylated Glucuronide (M7) beta-glucuronidase, encoded by 869681.4.3413_56.peg.
- H2O + Phenobarbital O-Glucuronide => D-glucuronate + P-Hydroxyphenobarbital in the cytosol. Phenobarbital O-Glucuronide beta-glucuronidase, encoded by 869681.4.3413_56.peg.
- H2O + 3-(3-Hydroxyphenyl)Propionate Glucuronide => D-glucuronate + p-hydroxyphenylpropionic acid in the cytosol. 3-(3-Hydroxyphenyl)Propionate Glucuronide beta-glucuronidase, encoded by 869681.4.3413_56.peg.
- H2O + Phenacetin Glucuronide => N-Hydroxylated Phenacetin + D-glucuronate in the cytosol. Phenacetin Glucuronide beta-glucuronidase, encoded by 869681.4.3413_56.peg.
- H2O + Probenecid Acyl Beta-D-Glucuronide => D-glucuronate + H+ + Probenecid in the cytosol. Probenecid Acyl Beta-D-Glucuronide beta-glucuronidase, encoded by 869681.4.3413_56.peg.
- H2O + Prontosil Glucuronide => D-glucuronate + Prontosil in the cytosol. Prontosil Glucuronide beta-glucuronidase, encoded by 869681.4.3413_56.peg.
- H2O + Propranolol Glucuronide => D-glucuronate + Propranolol in the cytosol. Propranolol Glucuronide beta-glucuronidase, encoded by 869681.4.3413_56.peg.
- H2O + Paroxetine Mii Glucuronide => D-glucuronate + H+ + Paroxetine Mii in the cytosol. Paroxetine Mii Glucuronide beta-glucuronidase, encoded by 869681.4.3413_56.peg.
- H2O + Paroxetine Mi Glucuronide => D-glucuronate + H+ + Paroxetine Mi in the cytosol. Paroxetine Mi Glucuronide beta-glucuronidase, encoded by 869681.4.3413_56.peg.
- 2 H2O + pitavastatin-glucuronide => 2 D-glucuronate + 2 H+ + pitavastatin in the cytosol. pitavastatin-glucuronide beta-glucuronidase, encoded by 869681.4.3413_56.peg.
- H2O + pravastatin glucuronide => D-glucuronate + pravastatin in the cytosol. pravastatin glucuronide beta-glucuronidase, encoded by 869681.4.3413_56.peg.
- H2O + Lactam N-Glucuronide Of R406 => D-glucuronate + H+ + R406 in the cytosol. Lactam N-Glucuronide Of R406 beta-glucuronidase, encoded by 869681.4.3413_56.peg.
- H2O + Glucuronide R529 => D-glucuronate + H+ + R529 in the cytosol. Glucuronide R529 beta-glucuronidase, encoded by 869681.4.3413_56.peg.
- H2O + regorafenib-N-ß-glucuronide => D-glucuronate + H+ + Regorafenib in the cytosol. Regorafenib-glucuronide beta-glucuronidase, encoded by 869681.4.3413_56.peg.
- H2O + Repaglinide Acyl-Beta-D-Glucuronide => D-glucuronate + H+ + Repaglinide in the cytosol. Repaglinide Acyl-Beta-D-Glucuronide beta-glucuronidase, encoded by 869681.4.3413_56.peg.
- H2O + SKF 104557 Carbamyl Glucuronide => CO2 + D-glucuronate + H+ + SKF 104557 (N-Despropyl Ropinirole) in the cytosol. SKF 104557 Carbamyl Glucuronide beta-glucuronidase, encoded by 869681.4.3413_56.peg.
- H2O + SKF 96990 Glucuronide => D-glucuronate + SKF 96990 in the cytosol. SKF 96990 Glucuronide beta-glucuronidase, encoded by 869681.4.3413_56.peg.
- H2O + SKF 89124 Glucuronide => D-glucuronate + Hydroxy Ropinirole in the cytosol. SKF 89124 Glucuronide beta-glucuronidase, encoded by 869681.4.3413_56.peg.
- 2 H2O + rosuvastatin-glucuronide => 2 D-glucuronate + 2 H+ + rosuvastatin in the cytosol. rosuvastatin-glucuronide beta-glucuronidase, encoded by 869681.4.3413_56.peg.
- R-6-Hydroxywarfarin Glucuronate + H2O => R-6-Hydroxywarfarin + D-glucuronate + 2 H+ in the cytosol. R-6-Hydroxywarfarin Glucuronate beta-glucuronidase, encoded by 869681.4.3413_56.peg.
- R-7-Hydroxy Warfarin Glucuronate + H2O => R-7-Hydroxywarfarin + D-glucuronate + 2 H+ in the cytosol. R-7-Hydroxy Warfarin Glucuronate beta-glucuronidase, encoded by 869681.4.3413_56.peg.
- R-8-Hydroxywarfarin Glucuronate + H2O => R-8-Hydroxywarfarin + D-glucuronate + 2 H+ in the cytosol. R-8-Hydroxywarfarin Glucuronate beta-glucuronidase, encoded by 869681.4.3413_56.peg.
- H2O + SCH 488128 => Ezetimibe + D-glucuronate in the cytosol. SCH 488128 beta-glucuronidase, encoded by 869681.4.3413_56.peg.
- H2O + SCH 57871 Glucuronide => D-glucuronate + SCH 57871 in the cytosol. SCH 57871 Glucuronide beta-glucuronidase, encoded by 869681.4.3413_56.peg.
- 2-Demethylmenaquinol 8 [cytosol] + selenate [periplasm] => 2-Demethylmenaquinone 8 [cytosol] + H2O [periplasm] + selenite [periplasm]. Selenate reductase (2-demethylmenaquinone), periplasmatic, no gene assigned.
- Menaquinol 8 [cytosol] + selenate [periplasm] => H2O [periplasm] + Menaquinone 8 [cytosol] + selenite [periplasm]. Selenate reductase (Menaquinol), periplasmatic, no gene assigned.
- H2O + Nw 1689 Acyl Glucuronide => D-glucuronate + H+ + Nw 1689 (N-Dealkylated Safinamide) in the cytosol. Nw 1689 Acyl Glucuronide beta-glucuronidase, encoded by 869681.4.3413_56.peg.
- H2O + Sulfathiazole Glucuronide => D-glucuronate + Sulfathiazole in the cytosol. Sulfathiazole Glucuronide beta-glucuronidase, encoded by 869681.4.3413_56.peg.
- H2O + simvastatin-acyl-glucuronide => D-glucuronate + H+ + simvastatin dihydroxy acid form in the cytosol. simvastatin-acyl-glucuronide beta-glucuronidase, encoded by 869681.4.3413_56.peg.
- H2O + 2-Sulfamoylacetylphenol Glucuronide => D-glucuronate + H+ + 2-Sulfamoylacetylphenol in the cytosol. 2-Sulfamoylacetylphenol Glucuronide beta-glucuronidase, encoded by 869681.4.3413_56.peg.
- H2O + SN38 glucuronide => D-glucuronate + H+ + SN-38 in the cytosol. SN38 glucuronide beta-glucuronidase, encoded by 869681.4.3413_56.peg.
- H2O + Sulfinpyrazone Glucuronide => D-glucuronate + Sulfinpyrazone in the cytosol. Sulfinpyrazone Glucuronide beta-glucuronidase, encoded by 869681.4.3413_56.peg.
- H2O + Sulfinpyrazone Sulfone Glucuronide => D-glucuronate + Sulfinpyrazone Sulfone in the cytosol. Sulfinpyrazone Sulfone Glucuronide beta-glucuronidase, encoded by 869681.4.3413_56.peg.
- H2O + Sitagliptin M3 (Ether Glucuronide Conjugate Of A Hydroxylated Derivative) => D-glucuronate + Sitagliptin in the cytosol. Sitagliptin M3 (Ether Glucuronide Conjugate Of A Hydroxylated Derivative) beta-glucuronidase, encoded by 869681.4.3413_56.peg.
- H2O + H+ + Sitagliptin M4 (N-Carbomyl Glucuronide Conjugate) => CO2 + D-glucuronate + Sitagliptin in the cytosol. Sitagliptin M4 (N-Carbomyl Glucuronide Conjugate) beta-glucuronidase, encoded by 869681.4.3413_56.peg.
- S-4-Hydroxywarfarin Glucuronate + H2O => S-4-Hydroxywarfarin + D-glucuronate + 2 H+ in the cytosol. S-4-Hydroxywarfarin Glucuronate beta-glucuronidase, encoded by 869681.4.3413_56.peg.
- S-6-Hydroxywarfarin Glucuronate + H2O => S-6-Hydroxywarfarin + D-glucuronate + 2 H+ in the cytosol. S-6-Hydroxywarfarin Glucuronate beta-glucuronidase, encoded by 869681.4.3413_56.peg.
- H2O + N-(2-Methyl-3-Chlorophenyl)-Anthranilic Acid => D-glucuronate + H+ + Tolfenamic Acid in the cytosol. N-(2-Methyl-3-Chlorophenyl)-Anthranilic Acid beta-glucuronidase, encoded by 869681.4.3413_56.peg.
- H2O + Troglitazone Glucuronide => D-glucuronate + Troglitazone in the cytosol. Troglitazone Glucuronide beta-glucuronidase, encoded by 869681.4.3413_56.peg.
- 2 H+ [periplasm] + NADH [cytosol] + NADP+ [cytosol] => 2 H+ [cytosol] + NAD+ [cytosol] + NADPH [cytosol]. NAD(P) transhydrogenase, periplasmatic (EC 1.6.1.1), no gene assigned.
- H2O + N-(2-Hydroxymethyl-3-Chlorophenyl)-Anthranilic Acid => D-glucuronate + H+ + Tolfenamic Acid 2 in the cytosol. N-(2-Hydroxymethyl-3-Chlorophenyl)-Anthranilic Acid beta-glucuronidase, encoded by 869681.4.3413_56.peg.
- H2O + N-(2-Hydroxymethyl-3-Chloro-4-Hydroxyphenyl)-Anthranilic Acid => D-glucuronate + H+ + Tolfenamic Acid 2A in the cytosol. N-(2-Hydroxymethyl-3-Chloro-4-Hydroxyphenyl)-Anthranilic Acid beta-glucuronidase, encoded by 869681.4.3413_56.peg.
- H2O + N-(2-Formyl-3-Chlorophenyl) Anthranilic Acid => D-glucuronate + H+ + Tolfenamic Acid 3 in the cytosol. N-(2-Formyl-3-Chlorophenyl) Anthranilic Acid beta-glucuronidase, encoded by 869681.4.3413_56.peg.
- H2O + Tolfenamic Acid M4A => D-glucuronate + H+ + Tolfenamic Acid 1A in the cytosol. Tolfenamic Acid M4A beta-glucuronidase, encoded by 869681.4.3413_56.peg.
- H2O + N-(2-Methyl-3- Chloro-4-Hydroxyphenyl)-Anthranilic Acid => D-glucuronate + H+ + Tolfenamic Acid 1A in the cytosol. N-(2-Methyl-3- Chloro-4-Hydroxyphenyl)-Anthranilic Acid beta-glucuronidase, encoded by 869681.4.3413_56.peg.
- H2O + Tolfenamic Acid M5A => D-glucuronate + Tolfenamic Acid 1B in the cytosol. Tolfenamic Acid M5A beta-glucuronidase, encoded by 869681.4.3413_56.peg.
- H2O + Tolfenamic Acid M5B => D-glucuronate + N-(2-Methyl-3-Chloro-5-Hydroxyphenyl)-Anthranilic Acid in the cytosol. Tolfenamic Acid M5B beta-glucuronidase, encoded by 869681.4.3413_56.peg.
- H2O + N-(2-Methyl-3-Chloro-5-Hydroxyphenyl)-Anthranilic Acid => D-glucuronate + H+ + Tolfenamic Acid 1B in the cytosol. N-(2-Methyl-3-Chloro-5-Hydroxyphenyl)-Anthranilic Acid beta-glucuronidase, encoded by 869681.4.3413_56.peg.
- H2O + N-(2-Carboxy-3-Chlorophenyl)-Anthranilic Acid => D-glucuronate + H+ + Tolfenamic Acid 4 in the cytosol. N-(2-Carboxy-3-Chlorophenyl)-Anthranilic Acid beta-glucuronidase, encoded by 869681.4.3413_56.peg.
- H2O + N-(2-Methyl-3-Chloro-4-Metoxyphenyl)-Anthranilic Acid => D-glucuronate + H+ + Tolfenamic Acid 1X in the cytosol. N-(2-Methyl-3-Chloro-4-Metoxyphenyl)-Anthranilic Acid beta-glucuronidase, encoded by 869681.4.3413_56.peg.
- H2O + Telmisartan Glucuronide => D-glucuronate + H+ + Telmisartan in the cytosol. Telmisartan Glucuronide beta-glucuronidase, encoded by 869681.4.3413_56.peg.
- H2O + Tolcapone N-Acetyl Amino Glucuronide => D-glucuronate + Tolcapone N-Acetyl Amino Metabolite in the cytosol. Tolcapone N-Acetyl Amino Glucuronide beta-glucuronidase, encoded by 869681.4.3413_56.peg.
- H2O + Tolcapone Amine Glucuronide => D-glucuronate + Tolcapone Amine Derivative in the cytosol. Tolcapone Amine Glucuronide beta-glucuronidase, encoded by 869681.4.3413_56.peg.
- H2O + Tolcapone 3-Beta-D-Glucuronide => D-glucuronate + Tolcapone in the cytosol. Tolcapone 3-Beta-D-Glucuronide beta-glucuronidase, encoded by 869681.4.3413_56.peg.
- H2O + Tempol 1-O-Glucuronide And 4-O-Glucoside => D-glucuronate + H+ + Tempol 4-O-Glucoside in the cytosol. Tempol 1-O-Glucuronide And 4-O-Glucoside beta-glucuronidase, encoded by 869681.4.3413_56.peg.
- H2O + Tempol 4-O-Glucuronide => D-glucuronate + H+ + Tempol Hydroxylamine in the cytosol. Tempol 4-O-Glucuronide beta-glucuronidase, encoded by 869681.4.3413_56.peg.
- H2O + thiomethyl-sulphoxide-acetaminophen-glucuronide => D-glucuronate + thiomethyl-sulphoxide-conjugate-acetaminophen in the cytosol. thiomethyl-sulphoxide-acetaminophen-glucuronide beta-glucuronidase, encoded by 869681.4.3413_56.peg.
- 2 S-Adenosyl-L-homocysteine + Eltrombopag M3 (Glucuronide Conjugate) + 4 H+ + 2 NADH => 2 S-Adenosyl-L-methionine + D-glucuronate + 2 NAD+ + Sb-611855 (Intermediate Of M3) in the cytosol. Eltrombopag M3 (Glucuronide Conjugate) beta-glucuronidase, encoded by 869681.4.3413_56.peg.
- S-Adenosyl-L-methionine + glucuronide-conjugate of 3-methoxy-acetaminophen + H2O => 3-methoxy-acetaminophen + S-Adenosyl-L-homocysteine + D-glucuronate + H+ in the cytosol. glucuronide-conjugate of 3-methoxy-acetaminophen beta-glucuronidase, encoded by 869681.4.3413_56.peg.